One subsystem of BiGGr 364106_46, a genome-scale metabolic model of Escherichia coli UTI89 (genome 364106.46): 18 reactions and 20 genes.
The model file names no subsystems; reactions are grouped by the subsystem or pathway that their identifiers have in BiGG, VMH, KEGG or MetaCyc, so a group may be only a fragment of its pathway.

reaction | equation | compartment | EC | gene rule | PMID
L-threonine dehydrogenase | NAD(1-) + L-threonine zwitterion => L-2-amino-3-oxobutanoic acid + hydron + NADH(2-) | cytosol | 1.1.1.103 | MBPPAJAK_03852 or MBPPAJAK_03825 | -
glycine C-acetyltransferase | acetyl-CoA(4-) + glycine <=> L-2-amino-3-oxobutanoic acid + coenzyme A(4-) | cytosol | 2.3.1.29, 2.3.1.37 | MBPPAJAK_03160 | -
(S)-alpha-hydroxyglutarate dehydrogenase | (S)-2-hydroxyglutarate(2-) + NAD(1-) <=> 2-oxoglutarate(2-) + hydron + NADH(2-) | cytosol | 1.1.1.272, 1.1.1.399, 1.1.1. | MBPPAJAK_03064 | -
(R)-alpha-hydroxyglutarate dehydrogenase | NAD(1-) + (R)-2-hydroxyglutarate(2-) <=> 2-oxoglutarate(2-) + hydron + NADH(2-) | cytosol | - | MBPPAJAK_03064 | -
L-serine dehydrogenase | NADP(3-) + L-serine <=> L-3-oxoalanine zwitterion + hydron + NADPH(4-) | cytosol | 1.1.1.276 | MBPPAJAK_01620 | -
D-serine dehydrogenase | NADP(3-) + D-serine <=> L-3-oxoalanine zwitterion + hydron + NADPH(4-) | cytosol | - | MBPPAJAK_01620 | -
glycerate kinase | ATP(4-) + D-glycerate => 2-phosphonato-D-glycerate(3-) + ADP(3-) + hydron | cytosol | 2.7.1.165, 2.7.1.31 | MBPPAJAK_04671 | -
phospho-L-serine phosphatase (periplasmic) | water + O-phosphonato-L-serine(2-) => hydrogenphosphate + L-serine | periplasm | 3.1.3.3 | MBPPAJAK_04300 or MBPPAJAK_00369 | -
sarcosine oxidase | water + dioxygen + sarcosine => formaldehyde + glycine + hydrogen peroxide | cytosol | 1.5.3.1 | MBPPAJAK_01093 | -
glycine hydroxymethyltransferase, reversible | L-serine + (6S)-5,6,7,8-tetrahydrofolate(2-) <=> glycine + water + (6R)-5,10-methylenetetrahydrofolate(2-) | cytosol | 2.1.2.1 | MBPPAJAK_02662 | -
4-hydroxy-L-threonine aldolase | 4-hydroxy-L-threonine <=> (Z)-1,2-ethenediol + glycine | cytosol | - | MBPPAJAK_00806 | -
N-methyltryptophan oxidase | 3-(1H-indol-3-yl)-2-(methylamino)propanoic acid + water + dioxygen => formaldehyde + hydrogen peroxide + L-tryptophan zwitterion | cytosol | 1.5.3.2 | MBPPAJAK_01093 | -
phosphoglycerate dehydrogenase | 3-phosphonato-D-glycerate(3-) + NAD(1-) => 3-phosphonatooxypyruvate(3-) + hydron + NADH(2-) | cytosol | 1.1.1.95 | MBPPAJAK_03064 | -
phosphoserine transaminase | 3-phosphonatooxypyruvate(3-) + L-glutamate(1-) => 2-oxoglutarate(2-) + O-phosphonato-L-serine(2-) | cytosol | 2.6.1.52 | MBPPAJAK_00901 | -
phosphoserine phosphatase (L-serine) | water + O-phosphonato-L-serine(2-) => hydrogenphosphate + L-serine | cytosol | 3.1.3.3 | MBPPAJAK_04795 | -
L-serine deaminase | L-serine => ammonium + pyruvate | cytosol | 4.3.1.15, 4.3.1.17, 4.3.1.19 | MBPPAJAK_03299 or MBPPAJAK_01850 or MBPPAJAK_02939 or MBPPAJAK_03945 or MBPPAJAK_03304 | -
D-serine deaminase | D-serine => ammonium + pyruvate | cytosol | 4.3.1.18 | MBPPAJAK_04601 | -
S-2-hydroxyglutarate oxidase | (S)-2-hydroxyglutarate(2-) + dioxygen => 2-oxoglutarate(2-) + hydrogen peroxide | cytosol | - | MBPPAJAK_02798 | -

Genes: MBPPAJAK_03299, MBPPAJAK_01850, MBPPAJAK_02939, MBPPAJAK_03945, MBPPAJAK_03304, MBPPAJAK_03852, MBPPAJAK_03825, MBPPAJAK_02662, MBPPAJAK_03160, MBPPAJAK_04671, MBPPAJAK_00901, MBPPAJAK_04795, MBPPAJAK_03064, MBPPAJAK_04300, MBPPAJAK_00369, MBPPAJAK_01093, MBPPAJAK_04601, MBPPAJAK_01620, MBPPAJAK_02798, MBPPAJAK_00806

Subsystem: Glycine and Serine Metabolism